Fischerella-sp-NIES-3754 (paromita98/RECONSTRUCTION-OF-GENOME-SCALE-METABOLIC-MODEL): L-alanine biosynthesis I
Organism: an organism or community that the file does not name
4 reactions.

1. L-Leucine:2-oxoglutarate aminotransferase, EC 2.6.1.42
   2-Oxoglutarate + L-Leucine <-> L-Glutamate + 4MOP  (cytosol)

2. L-Valine:2-oxoglutarate aminotransferase, EC 2.6.1.42
   2-Oxoglutarate + L-Valine <-> L-Glutamate + 3-Methyl-2-oxobutanoate  (cytosol)

3. L-Isoleucine:2-oxoglutarate aminotransferase, EC 2.6.1.42
   2-Oxoglutarate + L-Isoleucine <-> L-Glutamate + 3MOP  (cytosol)

4. L-Valine:pyruvate aminotransferase, EC 2.6.1.66
   Pyruvate + L-Valine <-> L-Alanine + 3-Methyl-2-oxobutanoate  (cytosol)